One subsystem of AGORA2 Clostridium botulinum E3 str Alaska E43, a genome-scale metabolic model of Clostridium botulinum E3 str Alaska E43, version 2.01: 3 reactions and 6 genes.

reaction | equation | compartment | EC | gene rule | PMID
Superoxide Dismutase | 2 H+ + 2 superoxide => Hydrogen peroxide + O2 | cytosol | 1.15.1.1 | CLH_RS08085 or CLH_RS08705 | -
hydrogen peroxide reductase (thioredoxin) | Hydrogen peroxide + Reduced thioredoxin => 2 H2O + Oxidized thioredoxin | cytosol | 1.11.1.7 | CLH_RS12215 or CLH_RS14210 or CLH_RS11105 | -
Hydrogen-Peroxide:Hydrogen-Peroxide Oxidoreductase Ec:1.11.1.6 | 2 Hydrogen peroxide => 2 H2O + O2 | cytosol | 1.11.1.6 | CLH_RS06365 or CLH_RS06365 | -

Genes: CLH_RS08085, CLH_RS08705, CLH_RS12215, CLH_RS14210, CLH_RS11105, CLH_RS06365

Subsystem: ROS detoxification